One subsystem of AGORA2 Citrobacter sp KTE30, a genome-scale metabolic model of Citrobacter sp KTE30, version 2.01: 23 reactions and 20 genes.

1. Carbamoyl-Phosphate Synthase (Glutamine-Hydrolysing), EC 6.3.5.5
   2 ATP + L-glutamine + H2O + Bicarbonate → 2 ADP + Carbamoyl phosphate + L-glutamate + 2 H+ + phosphate  (cytosol)
   Genes: WC1_RS20485 and WC1_RS20490

2. aspartate carbamoyltransferase, EC 2.1.3.2
   L-aspartate + Carbamoyl phosphate → N-Carbamoyl-L-aspartate + H+ + phosphate  (cytosol)
   Genes: WC1_RS21210 or WC1_RS21215

3. Dihydroorotase, EC 3.5.2.3
   (S)-dihydroorotate + H2O ⇌ N-Carbamoyl-L-aspartate + H+  (cytosol)
   Genes: WC1_RS15520

4. CTP Synthase (Glutamine), EC 6.3.4.2
   ATP + L-glutamine + H2O + UTP → ADP + CTP + L-glutamate + 2 H+ + phosphate  (cytosol)
   Genes: WC1_RS14360 or WC1_RS05820

5. dihydoorotic acid dehydrogenase (quinone8), EC 1.3.5.2
   (S)-dihydroorotate + Ubiquinone-8 → Orotate + Ubiquinol-8  (cytosol)
   Genes: WC1_RS16025

6. Orotidine-5-phosphate pyrophosphate phosphoribosyltransferase, EC 2.4.2.10
   Orotate + 5-Phospho-alpha-D-ribose 1-diphosphate → Orotidine 5-phosphate + Diphosphate  (cytosol)
   Genes: WC1_RS01895

7. Orotidine-5-Phosphate Decarboxylase, EC 4.1.1.23
   H+ + Orotidine 5-phosphate → CO2 + UMP  (cytosol)
   Genes: WC1_RS11885

8. dihydroorotic acid (menaquinone-8), EC 1.3.5.2
   (S)-dihydroorotate + Menaquinone 8 → Menaquinol 8 + Orotate  (cytosol)
   Genes: WC1_RS16025

9. Uridine Kinase (ATP:Uridine), EC 2.7.1.213, 2.7.1.48
   ATP + Uridine → ADP + H+ + UMP  (cytosol)
   Genes: WC1_RS09410

10. cytidine kinase (dCTP:Cytidine), EC 2.7.1.48
   Cytidine + dCTP → CMP + dCDP + H+  (cytosol)
   Genes: WC1_RS09410

11. cytidine kinase (dUTP:Cytidine), EC 2.7.1.48
   Cytidine + dUTP → CMP + dUDP + H+  (cytosol)
   Genes: WC1_RS09410

12. cytidine kinase (dATP:Cytidine), EC 2.7.1.48
   Cytidine + dATP → CMP + dADP + H+  (cytosol)
   Genes: WC1_RS09410

13. cytidine kinase (dGTP:Cytidine), EC 2.7.1.48
   Cytidine + dGTP → CMP + dGDP + H+  (cytosol)
   Genes: WC1_RS09410

14. cytidine kinase (dTTP:Cytidine), EC 2.7.1.48
   Cytidine + dTTP → CMP + dTDP + H+  (cytosol)
   Genes: WC1_RS09410

15. uridine kinase (GTP:Uridine), EC 2.7.1.48
   GTP + Uridine → GDP + H+ + UMP  (cytosol)
   Genes: WC1_RS09410

16. uridine kinase (ITP:Uridine), EC 2.7.1.48
   ITP(3-) + Uridine → H+ + IDP(3-) + UMP  (cytosol)
   Genes: WC1_RS09410

17. uridine kinase (UTP:Uridine), EC 2.7.1.48
   Uridine + UTP → H+ + UDP + UMP  (cytosol)
   Genes: WC1_RS09410

18. uridine kinase (dCTP:Uridine), EC 2.7.1.48
   dCTP + Uridine → dCDP + H+ + UMP  (cytosol)
   Genes: WC1_RS09410

19. uridine kinase (dUTP:Uridine), EC 2.7.1.48
   dUTP + Uridine → dUDP + H+ + UMP  (cytosol)
   Genes: WC1_RS09410

20. uridine kinase (dATP:Uridine), EC 2.7.1.48
   dATP + Uridine → dADP + H+ + UMP  (cytosol)
   Genes: WC1_RS09410

21. uridine kinase (dGTP:Uridine), EC 2.7.1.48
   dGTP + Uridine → dGDP + H+ + UMP  (cytosol)
   Genes: WC1_RS09410

22. uridine kinase (dTTP:Uridine), EC 2.7.1.48
   dTTP + Uridine → dTDP + H+ + UMP  (cytosol)
   Genes: WC1_RS09410

23. yUMP synthetase, EC 4.2.1.70
   alpha-D-Ribose 5-phosphate + uracil ⇌ H2O + Pseudouridine 5-phosphate  (cytosol)
   Genes: (WC1_RS08230 and WC1_RS03970) or (WC1_RS11825 and WC1_RS14580 and WC1_RS07070 and WC1_RS08770 and (WC1_RS13470 or WC1_RS20365) and WC1_RS15400)

Subsystem: Pyrimidine synthesis